One subsystem of . (ModelSEED/MicrobiomeNotebooks), a genome-scale metabolic model of [Clostridium] hylemonae DSM 15053: 31 reactions and 20 genes.
The model file names no subsystems; reactions are grouped by the subsystem or pathway that their identifiers have in BiGG, VMH, KEGG or MetaCyc, so a group may be only a fragment of its pathway.

- S-Adenosyl-L-methionine + Precorrin 2 <=> S-Adenosyl-homocysteine + H+ + Precorrin 3A in the cytosol. S-Adenosyl-L-methionine:precorrin-4 C20-methyltransferase (EC 2.1.1.130), encoded by CNBDFB_12655.
- S-Adenosyl-L-methionine + Cobalt-precorrin 4 <=> S-Adenosyl-homocysteine + H+ + Cobalt-precorrin 5 in the cytosol. cobalt-precorrin-4 methyltransferase (EC 2.1.1.133), encoded by CNBDFB_12650.
- S-Adenosyl-L-methionine + Precorrin 4 <=> S-Adenosyl-homocysteine + H+ + Precorrin 5 in the cytosol. S-adenosyl-L-methionine:precorrin-4 C11 methyltransferase (EC 2.1.1.133), encoded by CNBDFB_12650.
- S-Adenosyl-L-methionine + Cobalt-precorrin 5B <=> S-Adenosyl-homocysteine + H+ + Cobalt-precorrin 6 in the cytosol. S-adenosyl-L-methionine:cobalt-precorrin-5B (C1)-methyltransferase (EC 2.1.1.195), encoded by CNBDFB_12660.
- S-Adenosyl-L-methionine + Precorrin 3B <=> S-Adenosyl-homocysteine + 2 H+ + Precorrin 4 in the cytosol. S-Adenosyl-L-methionine:precorrin-3B C17-methyltransferase (EC 2.1.1.131), encoded by CNBDFB_12645.
- S-Adenosyl-L-methionine + Cobalt-precorrin 3 <=> S-Adenosyl-homocysteine + Cobalt-precorrin 4 in the cytosol. precorrin-3B C17-methyltransferase (EC 2.1.1.131), encoded by CNBDFB_12645.
- S-Adenosyl-L-methionine + Cobalt-precorrin 6B <=> S-Adenosyl-homocysteine + H+ + Cobalt-precorrin 7 in the cytosol. rxn07588 (EC 2.1.1.-, 2.1.1.132), encoded by CNBDFB_12640.
- S-Adenosyl-L-methionine + Cobalt-precorrin 2 <=> S-Adenosyl-homocysteine + H+ + Cobalt-factor III in the cytosol. S-adenosyl-L-methionine:cobalt-factor-II C20-methyltransferase (EC 2.1.1.151), encoded by CNBDFB_12655.
- NADPH + H+ + Cobalt-precorrin 6 <=> NADP + Cobalt-precorrin 6B in the cytosol. precorrin-6A reductase (EC 1.3.1.54), encoded by CNBDFB_12690.
- H2O + Cobalt-precorrin 5 <=> Acetaldehyde + Cobalt-precorrin 5B in the cytosol. cobalt-precorrin 5A acylhydrolase (EC 3.7.1.12), encoded by CNBDFB_12695.
- H2O + 4 Porphobilinogen => 4 NH3 + Hydroxymethylbilane in the cytosol. porphobilinogen:(4-[2-carboxyethyl]-3-[carboxymethyl]pyrrol-2-yl)methyltransferase (hydrolysing) (EC 2.5.1.61, 4.3.1.8), encoded by CNBDFB_12600.
- ATP + H+ + Cob(I)yrinate diamide => Triphosphate + Adenosyl cobyrinate diamide in the cytosol. ATP:cob(I)yrinic acid-a,c-diamide Cobeta-adenosyltransferase (EC 2.5.1.17), encoded by CNBDFB_14215.
- ATP + Cbl <=> Calomide + Triphosphate in the cytosol. ATP:cob(I)alamin Co-beta-adenosyltransferase (EC 2.5.1.17), encoded by CNBDFB_14215.
- alpha-Ribazole + Adenosylcobinamide-GDP <=> H+ + GMP + Calomide in the cytosol. Adenosylcobalamin 5'-phosphate synthase (EC 2.7.8.26), encoded by CNBDFB_12625.
- 4 H2O + 4 ATP + 4 L-Glutamine + Adenosyl cobyrinate diamide => 4 ADP + 4 Phosphate + 4 L-Glutamate + 4 H+ + Adenosylcobyric acid in the cytosol. adenosylcobyric acid synthase (glutamine-hydrolysing) (EC 6.3.5.10), encoded by CNBDFB_12605.
- ATP + (R)-1-Aminopropan-2-yl phosphate + Adenosylcobyric acid => ADP + Phosphate + H+ + Adenosyl cobinamide phosphate in the cytosol. adenosylcobyric acid:(R)-1-aminopropan-2-yl phosphate ligase (EC 6.3.1.10), encoded by CNBDFB_12615.
- GTP + Adenosyl cobinamide phosphate => PPi + H+ + Adenosylcobinamide-GDP in the cytosol. Adenosyl cobinamide phosphate guanyltransferase (EC 2.7.7.62), encoded by CNBDFB_12570.
- ATP + 1-Aminopropan-2-ol + Adenosylcobyric acid => ADP + Phosphate + H+ + Adenosyl cobinamide in the cytosol. adenosylcobyric acid:(R)-1-aminopropan-2-ol ligase (ADP-forming) (EC 6.3.1.10), encoded by CNBDFB_12615.
- ATP + Adenosyl cobinamide => ADP + H+ + Adenosyl cobinamide phosphate in the cytosol. Adenosyl cobinamide kinase (EC 2.7.1.156), encoded by CNBDFB_12570.
- GTP + Adenosyl cobinamide => GDP + H+ + Adenosyl cobinamide phosphate in the cytosol. rxn04413 (EC 2.7.1.156), encoded by CNBDFB_12570.
- NAD + Precorrin 2 <=> NADH + 2 H+ + Sirohydrochlorin in the cytosol. S-Adenosyl-L-methionine:uroporphyrin-III C-methyltransferase (EC 1.3.1.76), encoded by CNBDFB_12560.
- Co2+ + Sirohydrochlorin <=> 2 H+ + Cobalt-precorrin 2 in the cytosol. sirohydrochlorin cobalt-lyase (EC 4.99.1.3), encoded by CNBDFB_12665 or CNBDFB_12665.
- H+ + L-Threonine phosphate => CO2 + (R)-1-Aminopropan-2-yl phosphate in the cytosol. L-threonine-O-3-phosphate carboxy-lyase (EC 4.1.1.81), encoded by CNBDFB_12610.
- 2 H+ + Cobalt-precorrin 8 <=> Cobyrinate in the cytosol. precorrin-8X methylmutase (EC 5.4.1.2, 5.4.99.60), encoded by CNBDFB_12565.
- 2 H2O + 2 ATP + 2 L-Glutamine + Cobyrinate => 2 ADP + 2 Phosphate + 2 L-Glutamate + 2 H+ + Cob(II)yrinate diamide in the cytosol. cobyrinate:L-glutamine amido-ligase (ADP-forming) (EC 6.3.5.11), encoded by CNBDFB_12635.
- 2 S-Adenosyl-L-methionine + Precorrin 6B => CO2 + 2 S-Adenosyl-homocysteine + 2 H+ + Precorrin 8 in the cytosol. S-Adenosyl-L-methionine:1-precorrin-6Y C5,15-methyltransferase (C-12-decarboxylating) (EC 2.1.1.132), encoded by CNBDFB_12640 or CNBDFB_12640.
- 3 H+ + Precorrin 8 <=> Hydrogenobyrinate in the cytosol. Precorrin 8X 11,12-methylmutase (EC 5.4.1.2, 5.4.99.61), encoded by CNBDFB_12565.
- ATP + H+ + Cobinamide => Triphosphate + Adenosyl cobinamide in the cytosol. ATP:cobinamide Cobeta-adenosyltransferase (EC 2.5.1.17), encoded by CNBDFB_14215.
- Nicotinate ribonucleotide + Dimethylbenzimidazole <=> H+ + Niacin + alpha-Ribazole 5'-phosphate in the cytosol. Nicotinate-nucleotide:dimethylbenzimidazole phospho-D-ribosyltransferase (EC 2.4.2.21), encoded by CNBDFB_12630.
- H2O + alpha-Ribazole 5'-phosphate => Phosphate + alpha-Ribazole in the cytosol. alpha-ribazole 5-phosphate phosphatase (EC 3.1.3.73), encoded by CNBDFB_12620.
- NADP + Precorrin 6B <=> NADPH + H+ + Precorrin 6A in the cytosol. precorrin-6Y:NADP+ oxidoreductase (EC 1.3.1.54), encoded by CNBDFB_12690 or CNBDFB_12690.

Genes: CNBDFB_12650, CNBDFB_12615, CNBDFB_12655, CNBDFB_12600, CNBDFB_14215, CNBDFB_12560, CNBDFB_12610, CNBDFB_12570, CNBDFB_12605, CNBDFB_12565, CNBDFB_12695, CNBDFB_12640, CNBDFB_12665, CNBDFB_12660, CNBDFB_12620, CNBDFB_12625, CNBDFB_12645, CNBDFB_12635, CNBDFB_12630, CNBDFB_12690

Subsystem: Porphyrin and chlorophyll metabolism